A KEGG organism pathway
Organism: Staphylococcus carnosus subsp. carnosus (Prokaryotes > Bacteria > Bacilli > Staphylococcus) (part 2 of 2)
Derived from the reference map by orthology, which does not show that the pathway is active here.

[Further reactions]
* Acetate <=> Acetyl-CoA. ATP + Acetate + CoA <=> AMP + Diphosphate + Acetyl-CoA (R00235, EC 6.2.1.1). Catalysed by acetyl-CoA synthetase: acsA (SCA_1338), acsA (SCA_2259).
* Propanoyl-CoA + Acetyl-CoA <=> 2-Methylacetoacetyl-CoA. Propanoyl-CoA + Acetyl-CoA <=> CoA + 2-Methylacetoacetyl-CoA (R00927, EC 2.3.1.16). Catalysed by acetyl-CoA acyltransferase: fadA.
* cis-beta-D-Glucosyl-2-hydroxycinnamate <=> cis-2-Hydroxycinnamate. cis-beta-D-Glucosyl-2-hydroxycinnamate + H2O <=> cis-2-Hydroxycinnamate + D-Glucose (R04998, EC 3.2.1.21). Catalysed by beta-glucosidase: SCA_2341, SCA_2342.
* Malonyl-CoA <=> Dodecanoyl-[acyl-carrier protein]. Malonyl-CoA + Acetyl-CoA <=> Dodecanoyl-[acyl-carrier protein] (R11671). Catalysed by 3-oxoacyl-[acyl-carrier protein] reductase: fabG (SCA_0854), SCA_0921, fabG5 (SCA_2279), SCA_2287; enoyl-[acyl-carrier protein] reductase I: fabI (SCA_0612); [acyl-carrier-protein] S-malonyltransferase: fabD.
* Oxaloacetate <=> Phosphoenolpyruvate. ATP + Oxaloacetate <=> ADP + Phosphoenolpyruvate + CO2 (R00341, EC 4.1.1.49). Catalysed by phosphoenolpyruvate carboxykinase (ATP): pckA (SCA_1390).
* Phosphoenolpyruvate + Glycerone <=> Pyruvate + Glycerone phosphate (R01012, EC 2.7.1.121). Catalysed by phosphoenolpyruvate---glycerone phosphotransferase subunit DhaK: SCA_2113, SCA_2415.
* sn-Glycerol 1-phosphate <=> Heptaprenylglyceryl phosphate. sn-Glycerol 1-phosphate + all-trans-Heptaprenyl diphosphate <=> Heptaprenylglyceryl phosphate + Diphosphate (R12699, EC 2.5.1.-). Catalysed by heptaprenylglyceryl phosphate synthase: pcrB (SCA_1479).
* Heptaprenylglycerol <=> Diacetylheptaprenylglycerol. Heptaprenylglycerol + 2 Acetyl-CoA <=> Diacetylheptaprenylglycerol + 2 CoA (R12701, EC 2.3.1.-). Catalysed by heptaprenylglycerol acetyltransferase: SCA_0411.
* Pyruvate <=> Phosphoenolpyruvate. ATP + Pyruvate <=> ADP + Phosphoenolpyruvate (R00200, EC 2.7.1.40). Catalysed by pyruvate kinase: pykA (SCA_1303).
* Pyruvate <=> Acetyl-CoA. Pyruvate + CoA + NAD+ <=> Acetyl-CoA + CO2 + NADH + H+ (R00209, EC 1.2.1.104). Catalysed by pyruvate dehydrogenase E1 component subunit alpha: pdhA (SCA_0719); pyruvate dehydrogenase E1 component subunit beta: pdhB (SCA_0720); dihydrolipoyl dehydrogenase: pdhD, bfmBC; pyruvate dehydrogenase E2 component (dihydrolipoyllysine-residue acetyltransferase): pdhC (SCA_0721).
* Pyruvate <=> Acetyl-CoA. 2 Reduced ferredoxin + Acetyl-CoA + CO2 + 2 H+ <=> 2 Oxidized ferredoxin + Pyruvate + CoA (R01196, EC 1.2.7.11). Catalysed by 2-oxoglutarate/2-oxoacid ferredoxin oxidoreductase subunit alpha: SCA_0932; 2-oxoglutarate/2-oxoacid ferredoxin oxidoreductase subunit beta: SCA_0933.
* 3,4-Dihydroxy-L-phenylalanine <=> Dopamine. 3,4-Dihydroxy-L-phenylalanine <=> Dopamine + CO2 (R02080, EC 4.1.1.28). Catalysed by aromatic-L-amino-acid/L-tryptophan decarboxylase: SCA_2446.
* L-Tyrosine <=> 3-(4-Hydroxyphenyl)pyruvate. L-Tyrosine + 2-Oxoglutarate <=> 3-(4-Hydroxyphenyl)pyruvate + L-Glutamate (R00734, EC 2.6.1.9). Catalysed by histidinol-phosphate aminotransferase: hisC.
* L-Tyrosine <=> Tyramine. L-Tyrosine <=> Tyramine + CO2 (R00736, EC 4.1.1.28). Catalysed by aromatic-L-amino-acid/L-tryptophan decarboxylase: SCA_2446.
* Dimethylallyl diphosphate <=> tRNA containing 6-isopentenyladenosine. Dimethylallyl diphosphate + tRNA adenine <=> Diphosphate + tRNA containing 6-isopentenyladenosine (R01122, EC 2.5.1.75). Catalysed by tRNA dimethylallyltransferase: miaA (SCA_0952).
* Menaquinone <=> Menaquinol. Menaquinone + H+ + NADH <=> Menaquinol + NAD+ (R02964, EC 1.6.5.2). Catalysed by NAD(P)H dehydrogenase (quinone): SCA_2425.
* Phylloquinol <=> Phylloquinone. Phylloquinone + NADH + H+ <=> Phylloquinol + NAD+ (R03816, EC 1.6.5.2). Catalysed by NAD(P)H dehydrogenase (quinone): SCA_2425.
* (S)-2-Acetolactate <=> (R)-Acetoin. (S)-2-Acetolactate <=> (R)-Acetoin + CO2 (R02948, EC 4.1.1.5). Catalysed by acetolactate decarboxylase: SCA_1958.
* Diacetyl <=> (S)-Acetoin. Diacetyl + NADH + H+ <=> (S)-Acetoin + NAD+ (R09078, EC 1.1.1.304). Catalysed by meso-butanediol dehydrogenase / (S,S)-butanediol dehydrogenase / diacetyl reductase: SCA_0065.
* 2-Oxoglutarate <=> Succinyl-CoA. 2 Reduced ferredoxin + Succinyl-CoA + CO2 + 2 H+ <=> 2 Oxidized ferredoxin + 2-Oxoglutarate + CoA (R01197, EC 1.2.7.11, 1.2.7.3). Catalysed by 2-oxoglutarate/2-oxoacid ferredoxin oxidoreductase subunit alpha: SCA_0932; 2-oxoglutarate/2-oxoacid ferredoxin oxidoreductase subunit beta: SCA_0933.
* 2-Oxoglutarate <=> Succinyl-CoA. 2-Oxoglutarate + CoA + NAD+ <=> Succinyl-CoA + CO2 + NADH + H+ (R08549, EC 1.2.1.105). Catalysed by 2-oxoglutarate dehydrogenase E1 component: odhA (SCA_1058); dihydrolipoyl dehydrogenase: pdhD, bfmBC; 2-oxoglutarate dehydrogenase E2 component (dihydrolipoamide succinyltransferase): odhB (SCA_1057).
* L-Glutamate <=> 2-Oxoglutarate. 2 L-Glutamate + NADP+ <=> L-Glutamine + 2-Oxoglutarate + NADPH + H+ (R00114, EC 1.4.1.13). Catalysed by glutamate synthase (NADPH) large chain: gltB (SCA_0105); glutamate synthase (NADPH) small chain: gltD (SCA_0106).
* Uroporphyrinogen I <=> Coproporphyrinogen I. Uroporphyrinogen I <=> Coproporphyrinogen I + 4 CO2 (R04972, EC 4.1.1.37). Catalysed by uroporphyrinogen decarboxylase: hemE.
* Coproporphyrinogen III <=> Coproporphyrin III. Coproporphyrinogen III + 3 Oxygen <=> Coproporphyrin III + 3 Hydrogen peroxide (R04178, EC 1.3.3.15). Catalysed by protoporphyrinogen/coproporphyrinogen III oxidase: hemY.
* Heme <=> Heme O. Heme + H2O + trans,trans-Farnesyl diphosphate <=> Heme O + Diphosphate (R07411, EC 2.5.1.141). Catalysed by heme o synthase: ctaB (SCA_0742).
* Heme O <=> Heme A. Heme O + H2O + 2 Acceptor <=> Heme A + 2 Reduced acceptor (R07412, EC 1.17.99.9). Catalysed by heme a synthase: ctaA (SCA_0741).
* Heme <=> 5-Oxo-delta-bilirubin. Heme + 5 Reduced acceptor + 4 Oxygen <=> 5-Oxo-delta-bilirubin + Fe2+ + Formaldehyde + 5 Acceptor + 4 H2O (R10468, EC 1.14.99.48). Catalysed by heme oxygenase (staphylobilin-producing): SCA_0030, SCA_1676.
* 3-Phospho-D-glycerate <=> 3-Phospho-D-glyceroyl phosphate. ATP + 3-Phospho-D-glycerate <=> ADP + 3-Phospho-D-glyceroyl phosphate (R01512, EC 2.7.2.3). Catalysed by phosphoglycerate kinase: pgk (SCA_0425).
* 3-Phospho-D-glycerate <=> 3-Phosphonooxypyruvate. 3-Phospho-D-glycerate + NAD+ <=> 3-Phosphonooxypyruvate + NADH + H+ (R01513, EC 1.1.1.95). Catalysed by D-3-phosphoglycerate dehydrogenase / 2-oxoglutarate reductase: serA (SCA_1330).
* L-Serine <=> Pyruvate. L-Serine <=> Pyruvate + Ammonia (R00220, EC 4.3.1.17, 4.3.1.19). Catalysed by L-serine dehydratase: sdaB (SCA_0848), sdaA (SCA_0849), SCA_1979, SCA_1980; threonine dehydratase: ilvA (SCA_1567).
* L-Cystathionine <=> L-Cysteine. L-Cystathionine + H2O <=> L-Cysteine + Ammonia + 2-Oxobutanoate (R01001, EC 4.4.1.1). Catalysed by cystathionine gamma-lyase / homocysteine desulfhydrase: metC (SCA_0087).
* L-Cystathionine <=> L-Homocysteine. L-Cystathionine + H2O <=> L-Homocysteine + Ammonia + Pyruvate (R01286, EC 4.4.1.13). Catalysed by cysteine-S-conjugate beta-lyase: metC (SCA_0014).
* L-Homocysteine <=> L-Methionine. 5-Methyltetrahydrofolate + L-Homocysteine <=> Tetrahydrofolate + L-Methionine (R00946, EC 2.1.1.13). Catalysed by methionine synthase / methylenetetrahydrofolate reductase (NADH): metH (SCA_0013).
* 2-(2'-Methylthio)ethylmalic acid <=> 3-(2'-Methylthio)ethylmalic acid (R08620, EC 4.2.1.170). Catalysed by 3-isopropylmalate/(R)-2-methylmalate dehydratase large subunit: leuC.
* 2-Oxo-5-methylthiopentanoic acid <=> Homomethionine. 2-Oxo-5-methylthiopentanoic acid + L-Amino acid <=> Homomethionine + 2-Oxo acid (R08622, EC 2.6.1.-). Catalysed by branched-chain amino acid aminotransferase: ilvE.
* L-Homocysteine <=> L-Methionine. 5-Methyltetrahydropteroyltri-L-glutamate + L-Homocysteine <=> Tetrahydropteroyltri-L-glutamate + L-Methionine (R04405, EC 2.1.1.14). Catalysed by 5-methyltetrahydropteroyltriglutamate--homocysteine methyltransferase: metE (SCA_0012).
* D-Glycerate <=> 2-Phospho-D-glycerate. D-Glycerate + ATP <=> 2-Phospho-D-glycerate + ADP (R08572, EC 2.7.1.165). Catalysed by glycerate 2-kinase: SCA_0390, SCA_2272.
* 2-Phospho-D-glycerate <=> Phosphoenolpyruvate. 2-Phospho-D-glycerate <=> Phosphoenolpyruvate + H2O (R00658, EC 4.2.1.11). Catalysed by enolase 1/2/3: eno (SCA_0428).
* 2-Phospho-D-glycerate <=> 3-Phospho-D-glycerate (R01518, EC 5.4.2.11, 5.4.2.12). Catalysed by 2,3-bisphosphoglycerate-dependent phosphoglycerate mutase: gpm3 (SCA_0032), SCA_1698, SCA_1912; 2,3-bisphosphoglycerate-independent phosphoglycerate mutase: gpmI (SCA_0427).
* Ammonia <=> Carbamoyl phosphate. ATP + Ammonia + HCO3- <=> ADP + Carbamoyl phosphate + H2O (R00150, EC 2.7.2.2). Catalysed by carbamate kinase: arcC (SCA_2049), arcC (SCA_2252), arcC (SCA_2256).
* Ammonia <=> L-Glutamine. L-Glutamine + H2O <=> L-Glutamate + Ammonia (R00256, EC 3.5.1.2, 6.3.5.5). Catalysed by carbamoyl-phosphate synthase large subunit: pyrAB; carbamoyl-phosphate synthase small subunit: pyrAA; phosphoribosylformylglycinamidine synthase subunit PurQ / glutaminase: purQ (SCA_0690).
* L-Proline <=> (S)-1-Pyrroline-5-carboxylate. L-Proline + NAD+ <=> (S)-1-Pyrroline-5-carboxylate + NADH + H+ (R01248, EC 1.5.1.2). Catalysed by pyrroline-5-carboxylate reductase: SCA_1128.
* L-Proline <=> (S)-1-Pyrroline-5-carboxylate. L-Proline + NADP+ <=> (S)-1-Pyrroline-5-carboxylate + NADPH + H+ (R01251, EC 1.5.1.2). Catalysed by pyrroline-5-carboxylate reductase: SCA_1128.
* L-Proline <=> (S)-1-Pyrroline-5-carboxylate. L-Proline + Quinone <=> (S)-1-Pyrroline-5-carboxylate + Hydroquinone (R01253, EC 1.5.5.2). Catalysed by proline dehydrogenase: SCA_1371.
* ATP + Glycerol <=> ADP + sn-Glycerol 3-phosphate (R00847, EC 2.7.1.30). Catalysed by glycerol kinase: glpK (SCA_0949).
* Links D-Glyceraldehyde and D-Glycerate. D-Glyceraldehyde + NAD+ + H2O <=> D-Glycerate + NADH + H+ (R01752, EC 1.2.1.3). Catalysed by aldehyde dehydrogenase (NAD+): SCA_1625, aldA.
* Links Triacylglycerol and 1,2-Diacyl-sn-glycerol. Triacylglycerol + H2O <=> 1,2-Diacyl-sn-glycerol + Fatty acid (R02250, EC 3.1.1.3). Catalysed by triacylglycerol lipase: geh' (SCA_0131), geh'' (SCA_0132), lip (SCA_2396).
* Phosphatidate <=> CDP-diacylglycerol. CTP + Phosphatidate <=> Diphosphate + CDP-diacylglycerol (R01799, EC 2.7.7.41). Catalysed by phosphatidate cytidylyltransferase: cdsA (SCA_0896).
* Phosphatidate <=> 1-Acyl-sn-glycerol 3-phosphate. Phosphatidate + CoA <=> 1-Acyl-sn-glycerol 3-phosphate + Acyl-CoA (R02241, EC 2.3.1.51). Catalysed by 1-acyl-sn-glycerol-3-phosphate acyltransferase: SCA_1333.
* 1,2-Diacyl-sn-glycerol <=> Phosphatidate. ATP + 1,2-Diacyl-sn-glycerol <=> ADP + Phosphatidate (R02240, EC 2.7.1.107). Catalysed by diacylglycerol kinase (ATP): SCA_1470.
* ADP <=> ATP. ATP + NDP <=> ADP + Nucleoside triphosphate (R00331, EC 2.7.4.6). Catalysed by nucleoside-diphosphate kinase: ndk (SCA_1101).
* L-Ornithine <=> L-Glutamate 5-semialdehyde. L-Ornithine + 2-Oxoglutarate <=> L-Glutamate 5-semialdehyde + L-Glutamate (R00667, EC 2.6.1.13). Catalysed by ornithine--oxo-acid transaminase: rocD (SCA_0565).
* sn-Glycerol 3-phosphate <=> Glycerone phosphate. sn-Glycerol 3-phosphate + NAD+ <=> Glycerone phosphate + NADH + H+ (R00842, EC 1.1.1.94). Catalysed by glycerol-3-phosphate dehydrogenase (NAD(P)+): gpsA (SCA_1106).
* sn-Glycerol 3-phosphate <=> Glycerone phosphate. sn-Glycerol 3-phosphate + NADP+ <=> Glycerone phosphate + NADPH + H+ (R00844, EC 1.1.1.94). Catalysed by glycerol-3-phosphate dehydrogenase (NAD(P)+): gpsA.
* sn-Glycerol 3-phosphate <=> Glycerone phosphate. sn-Glycerol 3-phosphate + FAD <=> Glycerone phosphate + FADH2 (R00848, EC 1.1.5.3). Catalysed by glycerol-3-phosphate dehydrogenase: glpD (SCA_0950).
* sn-Glycerol 3-phosphate <=> 1-Acyl-sn-glycerol 3-phosphate. Acyl phosphate + sn-Glycerol 3-phosphate <=> 1-Acyl-sn-glycerol 3-phosphate + Orthophosphate (R12241, EC 2.3.1.275). Catalysed by acyl phosphate:glycerol-3-phosphate acyltransferase: SCA_0994.
* D-Ribulose 5-phosphate <=> D-Xylulose 5-phosphate (R01529, EC 5.1.3.1). Catalysed by ribulose-phosphate 3-epimerase: rpe (SCA_0842).
* 2-Polyprenyl-6-methoxy-1,4-benzoquinone <=> 2-Polyprenyl-3-methyl-6-methoxy-1,4-benzoquinone. 2-Polyprenyl-6-methoxy-1,4-benzoquinone + S-Adenosyl-L-methionine <=> 2-Polyprenyl-3-methyl-6-methoxy-1,4-benzoquinone + S-Adenosyl-L-homocysteine (R08774). Catalysed by demethylmenaquinone methyltransferase / 2-methoxy-6-polyprenyl-1,4-benzoquinol methylase: gerCB.
* D-Fructose 6-phosphate <=> D-Fructose 1,6-bisphosphate. ATP + D-Fructose 6-phosphate <=> ADP + D-Fructose 1,6-bisphosphate (R00756, EC 2.7.1.11). Catalysed by 6-phosphofructokinase 1: pfk (SCA_1304).
* D-Fructose 1,6-bisphosphate <=> Glycerone phosphate + D-Glyceraldehyde 3-phosphate (R01068, EC 4.1.2.13). Catalysed by fructose-bisphosphate aldolase, class I: fda (SCA_2144); fructose-bisphosphate aldolase, class II: fbaA (SCA_1628).
* D-Glyceraldehyde 3-phosphate <=> Glycerone phosphate (R01015, EC 5.3.1.1). Catalysed by triosephosphate isomerase (TIM): tpiA (SCA_0426).
* D-Glyceraldehyde 3-phosphate <=> 3-Phospho-D-glyceroyl phosphate. D-Glyceraldehyde 3-phosphate + Orthophosphate + NAD+ <=> 3-Phospho-D-glyceroyl phosphate + NADH + H+ (R01061, EC 1.2.1.12, 1.2.1.59). Catalysed by glyceraldehyde 3-phosphate dehydrogenase (phosphorylating): gapA (SCA_0424); glyceraldehyde-3-phosphate dehydrogenase (NAD(P)+) (phosphorylating): gapB (SCA_1293).
* D-Glyceraldehyde 3-phosphate <=> 3-Phospho-D-glyceroyl phosphate. D-Glyceraldehyde 3-phosphate + Orthophosphate + NADP+ <=> 3-Phospho-D-glyceroyl phosphate + NADPH + H+ (R01063, EC 1.2.1.59). Catalysed by glyceraldehyde-3-phosphate dehydrogenase (NAD(P)+) (phosphorylating): gapB.
* D-Glyceraldehyde 3-phosphate + D-Fructose 6-phosphate <=> D-Erythrose 4-phosphate + D-Xylulose 5-phosphate. D-Fructose 6-phosphate + D-Glyceraldehyde 3-phosphate <=> D-Erythrose 4-phosphate + D-Xylulose 5-phosphate (R01067, EC 2.2.1.1). Catalysed by transketolase: tkt (SCA_0983).
* D-Glyceraldehyde 3-phosphate + Sedoheptulose 7-phosphate <=> D-Xylulose 5-phosphate + D-Ribose 5-phosphate. Sedoheptulose 7-phosphate + D-Glyceraldehyde 3-phosphate <=> D-Ribose 5-phosphate + D-Xylulose 5-phosphate (R01641, EC 2.2.1.1). Catalysed by transketolase: tkt.
* D-Ribose 5-phosphate <=> 5-Phospho-alpha-D-ribose 1-diphosphate. ATP + D-Ribose 5-phosphate <=> AMP + 5-Phospho-alpha-D-ribose 1-diphosphate (R01049, EC 2.7.6.1). Catalysed by ribose-phosphate pyrophosphokinase: prs (SCA_0150).
* D-Ribose 5-phosphate <=> D-Ribulose 5-phosphate (R01056, EC 5.3.1.6). Catalysed by ribose 5-phosphate isomerase A: rpi (SCA_1833); ribose 5-phosphate isomerase B: SCA_2413.
* D-Glyceraldehyde 3-phosphate + Sedoheptulose 7-phosphate <=> D-Erythrose 4-phosphate + D-Fructose 6-phosphate. Sedoheptulose 7-phosphate + D-Glyceraldehyde 3-phosphate <=> D-Erythrose 4-phosphate + D-Fructose 6-phosphate (R08575, EC 2.2.1.2). Catalysed by transaldolase: SCA_1381.
* D-Fructose 6-phosphate <=> D-Fructose 1,6-bisphosphate. D-Fructose 1,6-bisphosphate + H2O <=> D-Fructose 6-phosphate + Orthophosphate (R00762, EC 3.1.3.11). Catalysed by fructose-1,6-bisphosphatase II: SCA_2412; fructose-1,6-bisphosphatase III: fbp (SCA_1964).
* 2-Oxoadipate <=> Glutaryl-CoA. 2-Oxoadipate + CoA + NAD+ <=> Glutaryl-CoA + CO2 + NADH + H+ (R01933, EC 1.2.1.-). Catalysed by dihydrolipoyl dehydrogenase: pdhD, bfmBC; 2-oxoglutarate dehydrogenase E2 component (dihydrolipoamide succinyltransferase): odhB.
* Glutaryl-CoA <=> Crotonoyl-CoA. Glutaryl-CoA + Electron-transferring flavoprotein <=> Crotonoyl-CoA + Reduced electron-transferring flavoprotein + CO2 (R02488, EC 1.3.8.6). Catalysed by glutaryl-CoA dehydrogenase: SCA_2408.
* Indole <=> L-Tryptophan. L-Serine + Indole <=> L-Tryptophan + H2O (R00674, EC 4.2.1.20). Catalysed by tryptophan synthase alpha chain: trpA; tryptophan synthase beta chain: trpB.
* 2,3,4,5-Tetrahydrodipicolinate <=> N-Acetyl-L-2-amino-6-oxopimelate. 2,3,4,5-Tetrahydrodipicolinate + Acetyl-CoA + H2O <=> N-Acetyl-L-2-amino-6-oxopimelate + CoA (R04364, EC 2.3.1.89). Catalysed by tetrahydrodipicolinate N-acetyltransferase: dapD (SCA_1041).
* L-Arginine <=> L-Citrulline. L-Arginine + H2O <=> L-Citrulline + Ammonia (R00552, EC 3.5.3.6). Catalysed by arginine deiminase: arcA (SCA_2085), arcA (SCA_2086).
* Prephenate <=> 3-(4-Hydroxyphenyl)pyruvate. Prephenate + NAD+ <=> 3-(4-Hydroxyphenyl)pyruvate + CO2 + NADH + H+ (R01728, EC 1.3.1.12). Catalysed by prephenate dehydrogenase: tyrA (SCA_1010).
* Isocitrate <=> Oxalosuccinate. Isocitrate + NADP+ <=> Oxalosuccinate + NADPH + H+ (R01899, EC 1.1.1.42). Catalysed by isocitrate dehydrogenase: icd (SCA_1300).
* Oxalosuccinate <=> 2-Oxoglutarate. Oxalosuccinate <=> 2-Oxoglutarate + CO2 (R00268, EC 1.1.1.42). Catalysed by isocitrate dehydrogenase: icd.
* (S)-Malate <=> Oxaloacetate. (S)-Malate + Quinone <=> Oxaloacetate + Hydroquinone (R00361, EC 1.1.5.4). Catalysed by malate dehydrogenase (quinone): mqo (SCA_1865), mqo2 (SCA_2266).
* (S)-Malate <=> Fumarate. (S)-Malate <=> Fumarate + H2O (R01082, EC 4.2.1.2). Catalysed by fumarate hydratase, class II: citG (SCA_1426).
* D-Glucose 1-phosphate <=> alpha-D-Glucose 6-phosphate (R00959, EC 5.4.2.2). Catalysed by phosphoglucomutase: SCA_0664.
* alpha-D-Glucose 6-phosphate <=> beta-D-Glucose 6-phosphate (R02739, EC 5.3.1.9). Catalysed by glucose-6-phosphate isomerase: pgiA (SCA_0570).
* beta-D-Glucose 6-phosphate <=> D-Glucono-1,5-lactone 6-phosphate. beta-D-Glucose 6-phosphate + NADP+ <=> D-Glucono-1,5-lactone 6-phosphate + NADPH + H+ (R02736, EC 1.1.1.363, 1.1.1.49). Catalysed by glucose-6-phosphate 1-dehydrogenase: zwf (SCA_1130).
* D-Glucono-1,5-lactone 6-phosphate <=> 6-Phospho-D-gluconate. D-Glucono-1,5-lactone 6-phosphate + H2O <=> 6-Phospho-D-gluconate (R02035, EC 3.1.1.31). Catalysed by 6-phosphogluconolactonase: SCA_1496.
* 6-Phospho-D-gluconate <=> D-Ribulose 5-phosphate. 6-Phospho-D-gluconate + NADP+ <=> D-Ribulose 5-phosphate + CO2 + NADPH + H+ (R01528, EC 1.1.1.44). Catalysed by 6-phosphogluconate dehydrogenase: gnd (SCA_1132).
* 6-Phospho-D-gluconate <=> D-Ribulose 5-phosphate. 6-Phospho-D-gluconate + NAD+ <=> D-Ribulose 5-phosphate + CO2 + NADH + H+ (R10221, EC 1.1.1.343). Catalysed by 6-phosphogluconate dehydrogenase: gnd.
* beta-D-Glucose 6-phosphate <=> D-Glucono-1,5-lactone 6-phosphate. beta-D-Glucose 6-phosphate + NAD+ <=> D-Glucono-1,5-lactone 6-phosphate + NADH + H+ (R10907, EC 1.1.1.363). Catalysed by glucose-6-phosphate 1-dehydrogenase: zwf.
* alpha-D-Glucose 6-phosphate <=> beta-D-Fructose 6-phosphate (R02740, EC 5.3.1.9). Catalysed by glucose-6-phosphate isomerase: pgiA.
* alpha-D-Glucose 6-phosphate <=> D-Fructose 6-phosphate (R13199, EC 5.3.1.9). Catalysed by glucose-6-phosphate isomerase: pgiA.
* D-Glucose 1-phosphate <=> D-Glucose 6-phosphate (R08639, EC 5.4.2.2). Catalysed by phosphoglucomutase: SCA_0664.
* D-Glucose 6-phosphate <=> D-Glucose. ATP + D-Glucose <=> ADP + D-Glucose 6-phosphate (R00299, EC 2.7.1.2). Catalysed by glucokinase: glcA (SCA_1169).
* D-Gluconic acid <=> 6-Phospho-D-gluconate. ATP + D-Gluconic acid <=> ADP + 6-Phospho-D-gluconate (R01737, EC 2.7.1.12). Catalysed by gluconokinase: gntK (SCA_1949).
* D-Glucose 6-phosphate <=> D-Fructose 6-phosphate (R00771, EC 5.3.1.9). Catalysed by glucose-6-phosphate isomerase: pgiA.
* 1D-myo-Inositol 3-phosphate <=> myo-Inositol. 1D-myo-Inositol 3-phosphate + H2O <=> myo-Inositol + Orthophosphate (R01187, EC 3.1.3.25). Catalysed by myo-inositol-1(or 4)-monophosphatase: SCA_0733, SCA_1806.
* L-Homoserine <=> O-Succinyl-L-homoserine. Succinyl-CoA + L-Homoserine <=> CoA + O-Succinyl-L-homoserine (R01777, EC 2.3.1.46). Catalysed by homoserine O-succinyltransferase/O-acetyltransferase: metA (SCA_1004).
* Succinate <=> Succinyl-CoA. ATP + Succinate + CoA <=> ADP + Orthophosphate + Succinyl-CoA (R00405, EC 6.2.1.5). Catalysed by succinyl-CoA synthetase alpha subunit: sucD (SCA_0883); succinyl-CoA synthetase beta subunit: sucC (SCA_0882).
* Succinate <=> Fumarate. Quinone + Succinate <=> Hydroquinone + Fumarate (R02164, EC 1.3.5.1). Catalysed by succinate dehydrogenase flavoprotein subunit: sdhA (SCA_0766); succinate dehydrogenase iron-sulfur subunit: sdhB (SCA_0767); succinate dehydrogenase cytochrome b subunit: sdhC (SCA_0765).
* L-Threonine <=> Glycine. L-Threonine <=> Glycine + Acetaldehyde (R00751, EC 4.1.2.48). Catalysed by threonine aldolase: ltaE (SCA_1514).
* L-Threonine <=> 2-Oxobutanoate. L-Threonine <=> 2-Oxobutanoate + Ammonia (R00996, EC 4.3.1.19). Catalysed by threonine dehydratase: ilvA.
* Penicillin <=> 6-Aminopenicillanate. Penicillin + H2O <=> Carboxylate + 6-Aminopenicillanate (R02170, EC 3.5.1.11). Catalysed by penicillin V amidase: SCA_0210.
* Fe-coproporphyrin III <=> Coproporphyrin III. Fe-coproporphyrin III + 2 H+ <=> Coproporphyrin III + Fe2+ (R11329, EC 4.99.1.9). Catalysed by protoporphyrin/coproporphyrin ferrochelatase: hemH.
* Aminofructose 6-phosphate <=> Iminoerythrose 4-phosphate. Aminofructose 6-phosphate + D-Ribose 5-phosphate <=> Iminoerythrose 4-phosphate + Sedoheptulose 7-phosphate (R06590, EC 2.2.1.1). Catalysed by transketolase: tkt.
* 4,4'-Diapolycopenedial <=> 4,4'-Diapolycopene-4,4'-dioate. 4,4'-Diapolycopenedial + 2 H2O + 2 Acceptor <=> 4,4'-Diapolycopene-4,4'-dioate + 2 Reduced acceptor (R11914, EC 1.2.99.10). Catalysed by 4,4'-diapolycopenoate synthase / 4,4'-diaponeurosporenal dehydrogenase: aldH (SCA_1490).
* AMP <=> ADP. ATP + AMP <=> 2 ADP (R00127, EC 2.7.4.3). Catalysed by adenylate kinase: adk (SCA_1714).
* IMP <=> 1-(5'-Phosphoribosyl)-5-formamido-4-imidazolecarboxamide. IMP + H2O <=> 1-(5'-Phosphoribosyl)-5-formamido-4-imidazolecarboxamide (R01127, EC 3.5.4.10). Catalysed by phosphoribosylaminoimidazolecarboxamide formyltransferase / IMP cyclohydrolase: purH (SCA_0695).
* IMP <=> Xanthosine 5'-phosphate. IMP + NAD+ + H2O <=> Xanthosine 5'-phosphate + NADH + H+ (R01130, EC 1.1.1.205). Catalysed by IMP dehydrogenase: guaB (SCA_0049).
* Xanthosine 5'-phosphate <=> Xanthine. Xanthosine 5'-phosphate + Diphosphate <=> Xanthine + 5-Phospho-alpha-D-ribose 1-diphosphate (R02142, EC 2.4.2.22, 2.4.2.8). Catalysed by hypoxanthine phosphoribosyltransferase: hpt (SCA_0161); xanthine phosphoribosyltransferase: xprT (SCA_0047).
* Xanthosine <=> Xanthine. Xanthosine + Orthophosphate <=> Xanthine + alpha-D-Ribose 1-phosphate (R02297, EC 2.4.2.1). Catalysed by purine-nucleoside phosphorylase: deoD (SCA_1641).
* L-Asparagine <=> L-Aspartate. L-Asparagine + H2O <=> L-Aspartate + Ammonia (R00485, EC 3.5.1.1). Catalysed by L-asparaginase: SCA_1110.
* Sulfate <=> Adenylyl sulfate. ATP + Sulfate <=> Diphosphate + Adenylyl sulfate (R00529, EC 2.7.7.4). Catalysed by sulfate adenylyltransferase: cysD (SCA_0063).
* (S)-Lactate <=> Pyruvate. (S)-Lactate + NAD+ <=> Pyruvate + NADH + H+ (R00703, EC 1.1.1.27). Catalysed by L-lactate dehydrogenase: ldh (SCA_0343), ldh (SCA_1369).
* Ethanol <=> Acetaldehyde. Ethanol + NAD+ <=> Acetaldehyde + NADH + H+ (R00754, EC 1.1.1.1). Catalysed by alcohol dehydrogenase: SCA_2269.
* 5-Phosphoribosylamine <=> 5-Phospho-alpha-D-ribose 1-diphosphate. 5-Phosphoribosylamine + Diphosphate + L-Glutamate <=> L-Glutamine + 5-Phospho-alpha-D-ribose 1-diphosphate + H2O (R01072, EC 2.4.2.14). Catalysed by amidophosphoribosyltransferase: purF (SCA_0692).
* L-Leucine <=> 4-Methyl-2-oxopentanoate. L-Leucine + 2-Oxoglutarate <=> 4-Methyl-2-oxopentanoate + L-Glutamate (R01090, EC 2.6.1.42). Catalysed by branched-chain amino acid aminotransferase: ilvE.
* alpha-D-Glucose <=> beta-D-Glucose (R01602, EC 5.1.3.3). Catalysed by aldose 1-epimerase: SCA_1834.
* beta-D-Glucose <=> beta-D-Glucose 6-phosphate. ATP + beta-D-Glucose <=> ADP + beta-D-Glucose 6-phosphate (R01600, EC 2.7.1.2). Catalysed by glucokinase: glcA.
* Apo-[acyl-carrier protein] <=> Acyl-carrier protein. CoA + Apo-[acyl-carrier protein] <=> Adenosine 3',5'-bisphosphate + Acyl-carrier protein (R01625, EC 2.7.8.7). Catalysed by holo-[acyl-carrier protein] synthase: acpS (SCA_1577).
* alpha-D-Glucose <=> alpha-D-Glucose 6-phosphate. ATP + alpha-D-Glucose <=> ADP + alpha-D-Glucose 6-phosphate (R01786, EC 2.7.1.2). Catalysed by glucokinase: glcA.
* Prunasin <=> Mandelonitrile. Prunasin + H2O <=> Mandelonitrile + D-Glucose (R02558, EC 3.2.1.21). Catalysed by beta-glucosidase: SCA_2341, SCA_2342.
* (R,R)-Butane-2,3-diol <=> (R)-Acetoin. (R,R)-Butane-2,3-diol + NAD+ <=> (R)-Acetoin + NADH + H+ (R02946, EC 1.1.1.4). Catalysed by (R,R)-butanediol dehydrogenase / meso-butanediol dehydrogenase / diacetyl reductase: gutB (SCA_2335); meso-butanediol dehydrogenase / (S,S)-butanediol dehydrogenase / diacetyl reductase: SCA_0065.
* Prunasin <=> Amygdalin. Prunasin + D-Glucose <=> Amygdalin + H2O (R02985, EC 3.2.1.21). Catalysed by beta-glucosidase: SCA_2341, SCA_2342.
* Links (S)-2-Methylbutanoyl-CoA and CoA. (S)-2-Methylbutanoyl-CoA + Enzyme N6-(dihydrolipoyl)lysine <=> CoA + [Dihydrolipoyllysine-residue (2-methylpropanoyl)transferase] S-(2-methylbutanoyl)dihydrolipoyllysine (R03174, EC 2.3.1.168). Catalysed by 2-oxoisovalerate dehydrogenase E2 component (dihydrolipoyl transacylase): bmfBB (SCA_1137).
* (S,S)-Butane-2,3-diol <=> (S)-Acetoin. (S,S)-Butane-2,3-diol + NAD+ <=> (S)-Acetoin + NADH + H+ (R03707, EC 1.1.1.76). Catalysed by meso-butanediol dehydrogenase / (S,S)-butanediol dehydrogenase / diacetyl reductase: SCA_0065.
* 5-Phosphoribosylamine <=> 5'-Phosphoribosylglycinamide. ATP + 5-Phosphoribosylamine + Glycine <=> ADP + Orthophosphate + 5'-Phosphoribosylglycinamide (R04144, EC 6.3.4.13). Catalysed by phosphoribosylamine---glycine ligase: purD (SCA_0696).
* 5'-Phosphoribosylglycinamide <=> 5'-Phosphoribosyl-N-formylglycinamide. 10-Formyltetrahydrofolate + 5'-Phosphoribosylglycinamide <=> Tetrahydrofolate + 5'-Phosphoribosyl-N-formylglycinamide (R04325, EC 2.1.2.2). Catalysed by phosphoribosylglycinamide formyltransferase 1: purN (SCA_0694).
* 5'-Phosphoribosyl-N-formylglycinamide <=> 2-(Formamido)-N1-(5'-phosphoribosyl)acetamidine. ATP + 5'-Phosphoribosyl-N-formylglycinamide + L-Glutamine + H2O <=> ADP + Orthophosphate + 2-(Formamido)-N1-(5'-phosphoribosyl)acetamidine + L-Glutamate (R04463, EC 6.3.5.3). Catalysed by phosphoribosylformylglycinamidine synthase subunit PurS: purS (SCA_0689); phosphoribosylformylglycinamidine synthase subunit PurQ / glutaminase: purQ; phosphoribosylformylglycinamidine synthase subunit PurL: purL (SCA_0691).
* 2-(Formamido)-N1-(5'-phosphoribosyl)acetamidine <=> Aminoimidazole ribotide. ATP + 2-(Formamido)-N1-(5'-phosphoribosyl)acetamidine <=> ADP + Orthophosphate + Aminoimidazole ribotide (R04208, EC 6.3.3.1). Catalysed by phosphoribosylformylglycinamidine cyclo-ligase: purM (SCA_0693).
* Aminoimidazole ribotide <=> 5-Carboxyamino-1-(5-phospho-D-ribosyl)imidazole. ATP + Aminoimidazole ribotide + HCO3- <=> ADP + Orthophosphate + 5-Carboxyamino-1-(5-phospho-D-ribosyl)imidazole (R07404, EC 6.3.4.18). Catalysed by 5-(carboxyamino)imidazole ribonucleotide synthase: purK (SCA_0687).
* 5-Carboxyamino-1-(5-phospho-D-ribosyl)imidazole <=> 1-(5-Phospho-D-ribosyl)-5-amino-4-imidazolecarboxylate (R07405, EC 5.4.99.18). Catalysed by 5-(carboxyamino)imidazole ribonucleotide mutase: purE (SCA_0686).
* 1-(5-Phospho-D-ribosyl)-5-amino-4-imidazolecarboxylate <=> 1-(5'-Phosphoribosyl)-5-amino-4-(N-succinocarboxamide)-imidazole. ATP + 1-(5-Phospho-D-ribosyl)-5-amino-4-imidazolecarboxylate + L-Aspartate <=> ADP + Orthophosphate + 1-(5'-Phosphoribosyl)-5-amino-4-(N-succinocarboxamide)-imidazole (R04591, EC 6.3.2.6). Catalysed by phosphoribosylaminoimidazole-succinocarboxamide synthase: purC (SCA_0688).
* 1-(5'-Phosphoribosyl)-5-amino-4-(N-succinocarboxamide)-imidazole <=> 1-(5'-Phosphoribosyl)-5-amino-4-imidazolecarboxamide. 1-(5'-Phosphoribosyl)-5-amino-4-(N-succinocarboxamide)-imidazole <=> Fumarate + 1-(5'-Phosphoribosyl)-5-amino-4-imidazolecarboxamide (R04559, EC 4.3.2.2). Catalysed by adenylosuccinate lyase: purB (SCA_1482).
* 1-(5'-Phosphoribosyl)-5-amino-4-imidazolecarboxamide <=> 1-(5'-Phosphoribosyl)-5-formamido-4-imidazolecarboxamide. 10-Formyltetrahydrofolate + 1-(5'-Phosphoribosyl)-5-amino-4-imidazolecarboxamide <=> Tetrahydrofolate + 1-(5'-Phosphoribosyl)-5-formamido-4-imidazolecarboxamide (R04560, EC 2.1.2.3). Catalysed by phosphoribosylaminoimidazolecarboxamide formyltransferase / IMP cyclohydrolase: purH.
* N6-Acetyl-LL-2,6-diaminoheptanedioate <=> N-Acetyl-L-2-amino-6-oxopimelate. N6-Acetyl-LL-2,6-diaminoheptanedioate + 2-Oxoglutarate <=> N-Acetyl-L-2-amino-6-oxopimelate + L-Glutamate (R04467, EC 2.6.1.-). Catalysed by aminotransferase: SCA_0656.
* 2-Octaprenyl-6-methoxy-1,4-benzoquinone <=> 2-Octaprenyl-3-methyl-6-methoxy-1,4-benzoquinone. 2-Octaprenyl-6-methoxy-1,4-benzoquinone + S-Adenosyl-L-methionine <=> 2-Octaprenyl-3-methyl-6-methoxy-1,4-benzoquinone + S-Adenosyl-L-homocysteine (R04990). Catalysed by demethylmenaquinone methyltransferase / 2-methoxy-6-polyprenyl-1,4-benzoquinol methylase: gerCB.
* meso-2,3-Butanediol <=> (S)-Acetoin. meso-2,3-Butanediol + NAD+ <=> (S)-Acetoin + NADH + H+ (R10504, EC 1.1.1.-). Catalysed by (R,R)-butanediol dehydrogenase / meso-butanediol dehydrogenase / diacetyl reductase: gutB.
* meso-2,3-Butanediol <=> (R)-Acetoin. meso-2,3-Butanediol + NAD+ <=> (R)-Acetoin + NADH + H+ (R10505, EC 1.1.1.-). Catalysed by meso-butanediol dehydrogenase / (S,S)-butanediol dehydrogenase / diacetyl reductase: SCA_0065.
* UDP-glucose <=> D-Glucose 1-phosphate. UTP + D-Glucose 1-phosphate <=> Diphosphate + UDP-glucose (R00289, EC 2.7.7.9). Catalysed by UTP--glucose-1-phosphate uridylyltransferase: gtaB (SCA_2025), SCA_2179, SCA_2180.
* D-Fructose <=> D-Fructose 6-phosphate. ATP + D-Fructose <=> ADP + D-Fructose 6-phosphate (R00760, EC 2.7.1.4). Catalysed by fructokinase: SCA_2175.
* Sucrose <=> D-Fructose. Sucrose + H2O <=> D-Fructose + D-Glucose (R00801, EC 3.2.1.26). Catalysed by beta-fructofuranosidase: scrB (SCA_1550).
* (S)-3-Methyl-2-oxopentanoic acid + Enzyme N6-(lipoyl)lysine <=> [Dihydrolipoyllysine-residue (2-methylpropanoyl)transferase] S-(2-methylbutanoyl)dihydrolipoyllysine + CO2 (R04225, EC 1.2.4.4). Catalysed by 2-oxoisovalerate dehydrogenase E1 component subunit alpha: bfmBAA (SCA_1139); 2-oxoisovalerate dehydrogenase E1 component subunit beta: bfmBAB (SCA_1138).
* Enzyme N6-(dihydrolipoyl)lysine + NAD+ <=> Enzyme N6-(lipoyl)lysine + NADH + H+ (R07618, EC 1.8.1.4). Catalysed by dihydrolipoyl dehydrogenase: pdhD, bfmBC.

[Other genes on the map]
* nos (SCA_1487): nitric oxide synthase oxygenase [K00491; EC 1.14.14.47]
* ppdK (SCA_1694): pyruvate phosphate dikinase [K01006; EC 2.7.9.1]
* plsX (SCA_0852): putative fatty acid/phospholipid synthesis protein PlsX [K03621; EC 2.3.1.274]

The pathway described above: Biosynthesis of secondary metabolites - Staphylococcus carnosus subsp. carnosus
KEGG pathway sca01110

[Modules complete in this genome]
* Valine/isoleucine biosynthesis, pyruvate => valine / 2-oxobutanoate => isoleucine (M00019)
* Cysteine biosynthesis, serine => cysteine (M00021)
* Shikimate pathway, phosphoenolpyruvate + erythrose-4P => chorismate (M00022)
* Tryptophan biosynthesis, chorismate => tryptophan (M00023)
* Riboflavin biosynthesis, plants and bacteria, GTP => riboflavin/FMN/FAD (M00125)
* C10-C20 isoprenoid biosynthesis, bacteria (M00364)
* Menaquinone biosynthesis, chorismate (+ polyprenyl-PP) => menaquinol (M00116)
* Pantothenate biosynthesis, valine/L-aspartate => pantothenate (M00119)
* Threonine biosynthesis, aspartate => homoserine => threonine (M00018)
* Leucine biosynthesis, 2-oxoisovalerate => 2-oxoisocaproate (M00432)
* Staphyloferrin A biosynthesis, L-ornithine => staphyloferrin A (M00876)
